. (ModelSEED/MicrobiomeNotebooks): Pyruvate metabolism
Organism: Blautia obeum ATCC 29174
10 reactions and 11 genes.
The model file names no subsystems; reactions are grouped by the subsystem or pathway that their identifiers have in BiGG, VMH, KEGG or MetaCyc, so a group may be only a fragment of its pathway.

1. (S)-malate:NAD+ oxidoreductase (decarboxylating) (rxn00159_c0), EC 1.1.1.38, 1.1.1.39
   NAD + L-Malate → NADH + CO2 + Pyruvate  (cytosol)
   Genes: ADFNDI_14445

2. (R)-Lactate:NAD+ oxidoreductase (rxn00500_c0), EC 1.1.1.28
   NAD + D-Lactate ⇌ NADH + Pyruvate + H+  (cytosol)
   Genes: ADFNDI_09520

3. ATP:pyruvate,phosphate phosphotransferase (rxn00151_c0), EC 2.7.9.1
   ATP + Phosphate + Pyruvate → PPi + AMP + Phosphoenolpyruvate + 2 H+  (cytosol)
   Genes: ADFNDI_09605

4. phosphate:oxaloacetate carboxy-lyase (adding phosphate;phosphoenolpyruvate-forming) (rxn00251_c0), EC 4.1.1.31
   H2O + CO2 + Phosphoenolpyruvate → Phosphate + Oxaloacetate + H+  (cytosol)

5. oxaloacetate carboxy-lyase (pyruvate-forming) (rxn00162_c0), EC 1.1.1.38, 1.1.1.40, 4.1.1.112
   Oxaloacetate + H+ → CO2 + Pyruvate  (cytosol)
   Genes: ADFNDI_09330 and ADFNDI_09335 and ADFNDI_09345

6. Acetyl-CoA:formate C-acetyltransferase (rxn00157_c0), EC 2.3.1.54
   CoA + Pyruvate → Acetyl-CoA + Formate  (cytosol)
   Genes: ADFNDI_01095 or ADFNDI_16340

7. Acetyl phosphate phosphohydrolase (rxn00227_c0), EC 3.6.1.7
   H2O + Acetylphosphate → Phosphate + Acetate + H+  (cytosol)
   Genes: ADFNDI_01230

8. (S)-Malate:NADP+ oxidoreductase(oxaloacetate-decarboxylating) (rxn00161_c0), EC 1.1.1.40
   NADP + L-Malate → NADPH + CO2 + Pyruvate  (cytosol)
   Genes: ADFNDI_14445

9. (R)-S-Lactoylglutathione hydrolase (rxn01274_c0), EC 3.1.2.6
   H2O + (R)-S-Lactoylglutathione → GSH + H+ + D-Lactate  (cytosol)
   Genes: ADFNDI_01710

10. (R)-S-Lactoylglutathione methylglyoxal-lyase (isomerizing) (rxn01834_c0), EC 4.4.1.5
   (R)-S-Lactoylglutathione ⇌ GSH + 2-Oxopropanal  (cytosol)
   Genes: ADFNDI_16510

Genes: ADFNDI_09330, ADFNDI_09335, ADFNDI_09345, ADFNDI_09520, ADFNDI_09605, ADFNDI_14445, ADFNDI_01230, ADFNDI_01710, ADFNDI_01095, ADFNDI_16340, ADFNDI_16510